vanillin and vanillate degradation II in Roseicyclus elongatus
Subsystem of Roseibacterium-elongatum (paromita98/RECONSTRUCTION-OF-GENOME-SCALE-METABOLIC-MODEL), a genome-scale metabolic model of Roseicyclus elongatus. It holds 3 reactions and 1 gene.

1. vanillin:NAD oxidoreductase (rxn03969_c0), EC 1.2.1.67
   H2O + NAD + Vanillin -> 2 H+ + NADH + Vanillate  (cytosol)
   Genes: NZ_CP004372_1_561563_560139

2. vanillate:oxygen oxidoreductase (demethylating) (rxn03586_c0), EC 1.14.13.82, 1.2.3.12
   H+ + O2 + NADH + Vanillate -> H2O + NAD + Formaldehyde + Protocatechuate  (cytosol)

3. Vanillin: NAD oxidoreductase (34dhbald) (rxn12681_c0), EC 1.2.1.67
   H2O + NAD + Protocatechualdehyde <-> H+ + NADH + Protocatechuate  (cytosol)
   Genes: NZ_CP004372_1_561563_560139